MetaCyc:TCA cycle II (plants and fungi) in an organism or community that the file does not name
Subsystem of Model Exported from COBRA Toolbox (emilpaulitz/PCM), a genome-scale metabolic model of an organism or community that the file does not name. It holds 8 reactions and 2 genes.

- alpha-Ketoglutarate, 2-Oxoglutarate + CoA + NAD+ + 0.447474 prot_standard -> NADH + Succinyl-CoA + CO2, carbon dioxide in the chloroplast. 2-oxoglutarate:NAD+ 2-oxidoreductase (CoA-succinylating); (EC 1.2.1.105), no gene assigned. Evidence and GPR from Uniprot or BRENDA
- Malate + NAD+ + 0.00206286 prot_G00726 -> NADH + Oxaloacetate + H+, proton in the chloroplast. (S)-malate:NAD+ oxidoreductase (EC 1.1.1.37), encoded by ATTul_0_3G42780.
- NADH + Oxaloacetate + H+, proton + 0.0021426 prot_G00726 -> Malate + NAD+ in the chloroplast. (S)-malate:NAD+ oxidoreductase (reversible) (EC 1.1.1.37), encoded by ATTul_0_3G42780.
- Malate + 0.447474 prot_standard -> H2O, water + Fumarate in the chloroplast. (S)-malate hydro-lyase (fumarate-forming) (EC 4.2.1.2), no gene assigned. Imported from aragem model, gpr from Uniprot
- H2O, water + [FA0705] CoA 2:0 [Acetyl coenzyme A] + Oxaloacetate + 0.447474 prot_standard -> H+, proton + Citrate + CoA in the chloroplast. acetyl-CoA:oxaloacetate C-acetyltransferase (thioester-hydrolysing) (EC 2.3.3.1, 2.3.3.3, 2.3.3.5, 2.3.3.16), no gene assigned.
- Citrate + 4.73255 prot_G00651 -> H2O, water + cis-Aconitate in the chloroplast. citrate hydro-lyase (cis-aconitate-forming) (EC 4.2.1.3), encoded by ATTul_0_2G13810.
- H2O, water + Fumarate + 0.447474 prot_standard -> Malate in the chloroplast. (S)-malate hydro-lyase (fumarate-forming) (reversible) (EC 4.2.1.2), no gene assigned. Imported from aragem model, gpr from Uniprot
- H2O, water + cis-Aconitate + 4.82356 prot_G00651 -> Citrate in the chloroplast. citrate hydro-lyase (cis-aconitate-forming) (reversible) (EC 4.2.1.3), encoded by ATTul_0_2G13810.